One subsystem of blankName (saracardoso/Metabolic_Models), a genome-scale metabolic model of Homo sapiens: 62 reactions and 22 genes.

1. MAR00709, EC 3.1.2.2, 3.1.2.22
   H2O + palmitoyl-CoA → CoA + H+ + palmitate  (peroxisome)
   Genes: ACOT7 or ACOT2 or PPT1 or BAAT or ACOT4 or ACOT1 or ACOT6 or PPT2 or EGFL8
   Evidence: PMID 10092594, 6151837 Closed in the default model.

2. MAR02172, EC 3.1.2.14, 3.1.2.21
   dodecanoyl-[ACP] + H2O → [ACP] + H+ + lauric acid  (cytosol)
   Genes: OLAH or FASN

3. MAR02150, EC 2.3.1.85
   [ACP] + acetyl-CoA → acetyl-[ACP] + CoA  (cytosol)
   Genes: FASN
   Evidence: PMID 11750882, 4452359, 6137188, 7567999, 7834997, 8962082

4. MAR02151, EC 2.3.1.85, 2.3.1.39
   [ACP] + malonyl-CoA → CoA + malonyl-[ACP]  (cytosol)
   Genes: MCAT or FASN
   Evidence: PMID 11750882, 12882974, 4452359, 6137188, 7567999, 7834997, 8962082

5. 3-Oxoacyl-Acp Synthase, Mitochondrial Polyunsaturated Fatty Acid Biosynthesis, EC 2.3.1.85
   H+ + hexadecanoyl-[ACP] + malonyl-[ACP] → [ACP] + CO2 + 3-Oxostearoyl-ACP  (cytosol)
   Genes: OXSM
   Evidence: PMID 11750882, 4452359, 6137188, 7567999, 7834997, 8962082

6. Fatty Acid Synthase Polyunsaturated Fatty Acid Biosynthesis, EC 2.3.1.85
   H+ + NADPH + 3-Oxostearoyl-ACP → NADP+ + 3-Hydroxystearoyl-ACP  (cytosol)
   Genes: FASN
   Evidence: PMID 11750882, 4452359, 6137188, 7567999, 7834997, 8962082

7. Fatty Acid Synthase Polyunsaturated Fatty Acid Biosynthesis, EC 2.3.1.85
   3-Hydroxystearoyl-ACP → H2O + (2E)-Octadecenoyl-ACP  (cytosol)
   Genes: FASN
   Evidence: PMID 7567999

8. Fatty Acid Synthase Polyunsaturated Fatty Acid Biosynthesis, EC 2.3.1.85
   H+ + NADPH + (2E)-Octadecenoyl-ACP → NADP+ + Stearoyl-ACP  (cytosol)
   Genes: FASN
   Evidence: PMID 7567999

9. Oleoyl-Acp Hydrolase, EC 2.3.1.85
   H2O + Stearoyl-ACP → [ACP] + H+ + stearate  (cytosol)
   Genes: OLAH
   Evidence: PMID 7567999

10. MAR02177, EC 3.1.2.14, 2.3.1.85
   H2O + tetradecanoyl-[ACP] → [ACP] + H+ + myristic acid  (cytosol)
   Genes: OLAH or FASN

11. MAR02182, EC 3.1.2.14, 2.3.1.85
   H2O + hexadecanoyl-[ACP] → [ACP] + H+ + palmitate  (cytosol)
   Genes: OLAH or FASN
   Evidence: PMID 7567999

12. Fas180, EC 2.7.1.91
   3 H+ + malonyl-CoA + 2 NADPH + palmitate → CO2 + CoA + H2O + 2 NADP+ + stearate  (cytosol)
   Evidence: PMID 22041191 Closed in the default model.

13. MAR02248, EC 3.1.2.14, 2.3.1.85
   H2O + tridecanoyl-[ACP] → [ACP] + H+ + tridecylic acid  (cytosol)
   Genes: OLAH or FASN

14. MAR02253, EC 3.1.2.14, 2.3.1.85
   H2O + pentadecanoyl-[ACP] → [ACP] + H+ + pentadecylic acid  (cytosol)
   Genes: OLAH or FASN

15. MAR02258, EC 3.1.2.14, 2.3.1.85
   H2O + heptadecanoyl-[ACP] → [ACP] + H+ + margaric acid  (cytosol)
   Genes: OLAH or FASN

16. Fatty Acyl Coenzyme A Desaturase (N-C18:2CoA -> N-C18:3CoA), EC 1.14.19.1
   H+ + linolenoyl-CoA + NADH + O2 → (6Z,9Z,12Z,15Z)-octadecatetraenoyl-CoA + 2 H2O + NAD+  (cytosol)
   Genes: FADS2

17. Fatty-Acyl Coenzyme A Elongation (N-C20:4CoA), EC 2.3.1.86
   (6Z,9Z,12Z,15Z)-octadecatetraenoyl-CoA + 5 H+ + malonyl-CoA + 4 NADPH + O2 → (8Z,11Z,14Z,17Z)-eicosatetraenoyl-CoA + CO2 + CoA + 3 H2O + 4 NADP+  (cytosol)
   Genes: ELOVL5 or ELOVL4 or ELOVL6 or ELOVL2
   Evidence: PMID 11138005, 15189125 Closed in the default model.

18. Fatty Acyl Coenzyme A Desaturase (N-C20:4CoA -> N-C20:5CoA), EC 1.14.19.1
   (8Z,11Z,14Z,17Z)-eicosatetraenoyl-CoA + H+ + NADH + O2 → (5Z,8Z,11Z,14Z,17Z)-eicosapentaenoyl-CoA + 2 H2O + NAD+  (cytosol)
   Genes: FADS1

19. Fatty-Acyl Coenzyme A Elongation (N-C20:5CoA), EC 2.3.1.86
   (5Z,8Z,11Z,14Z,17Z)-eicosapentaenoyl-CoA + 5 H+ + malonyl-CoA + 4 NADPH + O2 → (7Z,10Z,13Z,16Z,19Z)-docosapentaenoyl-CoA + CO2 + CoA + 3 H2O + 4 NADP+  (cytosol)
   Genes: ELOVL5 or ELOVL4 or ELOVL6 or ELOVL2
   Evidence: PMID 11138005, 15189125 Closed in the default model.

20. Fatty Acyl Coenzyme A Desaturase (N-C18:2CoA -> N-C18:3CoA), EC 1.14.99.25
   H+ + linoleoyl-CoA + NADH + O2 → gamma-linolenoyl-CoA + 2 H2O + NAD+  (cytosol)
   Genes: FADS2 or FADS1

21. Fatty-Acyl Coenzyme A Elongation (N-C18:3CoA), EC 2.3.1.86
   gamma-linolenoyl-CoA + 5 H+ + malonyl-CoA + 4 NADPH + O2 → CO2 + CoA + dihomo-gamma-linolenoyl-CoA + 3 H2O + 4 NADP+  (cytosol)
   Genes: ELOVL5 or ELOVL4 or ELOVL6 or ELOVL2
   Evidence: PMID 11138005, 15189125 Closed in the default model.

22. Fatty Acyl Coenzyme A Desaturase (N-C20:3CoA -> N-C20:4CoA), EC 1.14.19.1
   dihomo-gamma-linolenoyl-CoA + H+ + NADH + O2 → arachidonyl-CoA + 2 H2O + NAD+  (cytosol)
   Genes: FADS1

23. Fatty-Acyl Coenzyme A Elongation (N-C20:4CoA), EC 2.3.1.86
   arachidonyl-CoA + 5 H+ + malonyl-CoA + 4 NADPH + O2 → (7Z,10Z,13Z,16Z)-docosatetraenoyl-CoA + CO2 + CoA + 3 H2O + 4 NADP+  (cytosol)
   Genes: ELOVL5 or ELOVL4 or ELOVL6 or ELOVL2
   Evidence: PMID 11138005, 15189125 Closed in the default model.

24. Fatty Acyl Coenzyme A Desaturase (N-C22:4CoA -> N-C22:5CoA), EC 1.14.19.1
   H+ + NADH + O2 + (7Z,10Z,13Z,16Z)-docosatetraenoyl-CoA → (4Z,7Z,10Z,13Z,16Z)-docosapentaenoyl-CoA + 2 H2O + NAD+  (peroxisome) Closed in the default model.

25. Fatty Acyl Coenzyme A Desaturase (N-C22:5CoA -> N-C22:6CoA), EC 1.14.19.1
   H+ + NADH + O2 + (7Z,10Z,13Z,16Z,19Z)-docosapentaenoyl-CoA → (4Z,7Z,10Z,13Z,16Z,19Z)-docosahexaenoyl-CoA + 2 H2O + NAD+  (peroxisome) Closed in the default model.

26. Fatty Acyl Coenzyme A Synthase (N-C8:0CoA), Lumped Reaction, EC 2.3.1.86
   acetyl-CoA + 9 H+ + 3 malonyl-CoA + 6 NADPH → 3 CO2 + 3 CoA + 3 H2O + 6 NADP+ + octanoyl-CoA  (cytosol)
   Genes: FASN
   Evidence: PMID 11756679, 15507492, 2669958 Closed in the default model.

27. Fatty Acyl Coenzyme A Synthase (N-C10:0CoA), EC 2.3.1.86
   3 H+ + malonyl-CoA + 2 NADPH + octanoyl-CoA → CO2 + CoA + decanoyl-CoA + H2O + 2 NADP+  (cytosol)
   Evidence: PMID 11756679, 15507492, 2669958 Closed in the default model.

28. Fatty-Acyl Coenzyme A Synthase (N-C12:0CoA), EC 2.3.1.86
   decanoyl-CoA + 3 H+ + malonyl-CoA + 2 NADPH → CO2 + CoA + H2O + lauroyl-CoA + 2 NADP+  (cytosol)
   Evidence: PMID 11756679, 15507492 Closed in the default model.

29. Fatty-Acyl Coenzyme A Synthase (N-C14:0CoA), EC 2.3.1.86
   3 H+ + lauroyl-CoA + malonyl-CoA + 2 NADPH → CO2 + CoA + H2O + myristoyl-CoA + 2 NADP+  (cytosol)
   Evidence: PMID 11756679, 15507492, 2669958 Closed in the default model.

30. Fatty-Acyl Coenzyme A Synthase (N-C16:0CoA), EC 2.3.1.86
   3 H+ + malonyl-CoA + myristoyl-CoA + 2 NADPH → CO2 + CoA + H2O + 2 NADP+ + palmitoyl-CoA  (cytosol)
   Evidence: PMID 11756679, 15507492, 2669958 Closed in the default model.

31. Palmitoyl Coenzyme A Desaturase (N-C16:0CoA -> N-C16:1CoA), EC 1.14.19.1
   H+ + NADH + O2 + palmitoyl-CoA → 2 H2O + NAD+ + palmitoleoyl-CoA  (cytosol)
   Genes: SCD
   Evidence: PMID 14967823

32. RE3241C, EC 2.3.1.16
   H+ + malonyl-CoA + palmitoleoyl-CoA → CO2 + CoA + 3-Oxo-Cis-9-Octadecenoyl Coenzyme A  (cytosol)
   Genes: ELOVL5 or ELOVL4 or ELOVL6 or ELOVL2
   Evidence: PMID 10970790 Closed in the default model.

33. RE3242C, EC 2.3.1.16
   H+ + NADPH + 3-Oxo-Cis-9-Octadecenoyl Coenzyme A → NADP+ + 3(S)-Hydroxy-Cis-9-Octadecenoyl Coenzyme A  (cytosol)
   Evidence: PMID 10970790 Closed in the default model.

34. RE3243C, EC 4.2.1.17
   3(S)-Hydroxy-Cis-9-Octadecenoyl Coenzyme A → H2O + Trans,Cis-2,9-Octadecadienoyl Coenzyme A  (cytosol)
   Evidence: PMID 10970790, 11567032, 2114179 Closed in the default model.

35. RE3244C, EC 5.1.99.4
   H+ + NADPH + Trans,Cis-2,9-Octadecadienoyl Coenzyme A → NADP+ + oleoyl-CoA  (cytosol)
   Evidence: PMID 10970790 Closed in the default model.

36. Fatty Acyl Coenzyme A Desaturase (N-C18:1CoA -> N-C18:2CoA), EC 1.14.99.25
   H+ + NADH + O2 + oleoyl-CoA → (6Z,9Z)-octadecadienoyl-CoA + 2 H2O + NAD+  (cytosol)
   Genes: FADS2

37. Fatty-Acyl Coenzyme A Synthase (N-C18:0CoA), EC 2.3.1.86
   3 H+ + malonyl-CoA + 2 NADPH + palmitoyl-CoA → CO2 + CoA + H2O + 2 NADP+ + stearoyl-CoA  (cytosol)
   Evidence: PMID 11756679, 15507492, 2669958 Closed in the default model.

38. Stearoyl Coenzyme A Desaturase (N-C18:0CoA -> N-C18:1CoA), EC 1.14.19.1
   H+ + NADH + O2 + stearoyl-CoA → 2 H2O + NAD+ + oleoyl-CoA  (cytosol)
   Genes: SCD
   Evidence: PMID 14967823

39. Stearoyl Coenzyme A Desaturase (N-C18:0CoA -> N-C18:1CoA), EC 1.14.19.1
   H+ + NADH + O2 + stearoyl-CoA → 2 H2O + NAD+ + 11-Octadecenoyl Coenzyme A  (cytosol)
   Genes: SCD
   Evidence: PMID 14967823

40. Fatty Acyl Coenzyme A Desaturase (N-C18:1CoA -> N-C18:2CoA), EC 1.14.19.1
   H+ + NADH + O2 + 11-Octadecenoyl Coenzyme A → (6Z,9Z)-octadecadienoyl-CoA + 2 H2O + NAD+  (cytosol)
   Genes: FADS2

41. Stearoyl Coenzyme A Desaturase (N-C18:0CoA -> N-C18:1CoA), EC 1.14.19.1
   H+ + NADH + O2 + stearoyl-CoA → (2E)-octadecenoyl-CoA + 2 H2O + NAD+  (cytosol)
   Genes: SCD
   Evidence: PMID 14967823

42. Fatty Acyl Coenzyme A Desaturase (N-C18:1CoA -> N-C18:2CoA), EC 1.14.99.25
   (2E)-octadecenoyl-CoA + H+ + NADH + O2 → (6Z,9Z)-octadecadienoyl-CoA + 2 H2O + NAD+  (cytosol)
   Genes: FADS2

43. Desaturation of Myristic Acid to 9-Tetradecenoic Acid, EC 1.14.19.1
   H+ + myristoyl-CoA + NADH + O2 → 2 H2O + NAD+ + Tetradecenoyl Coenzyme A (N-C14:1)  (cytosol)
   Genes: FADS2

44. B-Ketoacyl Synthetase (Palmitate, N-C16:0), EC 2.3.1.85
   acetyl-CoA + 20 H+ + 7 malonyl-CoA + 14 NADPH → 7 CO2 + 8 CoA + 6 H2O + 14 NADP+ + palmitate  (cytosol)
   Evidence: PMID 11756679, 15507492, 2669958 Closed in the default model.

45. (3R)-3-Hydroxytetradecanoyl-[Acyl-Carrier-Protein]:NADP+ Oxidoreductase Fatty Acid Biosynthesis, EC 2.3.1.85
   HMA + NADP+ → 3-oxotetradecanoyl-[ACP] + H+ + NADPH  (cytosol)
   Genes: FASN
   Evidence: PMID 11750882, 4452359, 6137188, 7567999, 7834997, 8962082 Closed in the default model.

46. RE0569E
   H+ + malonyl-CoA + eicosanoyl-CoA → CO2 + CoA + 3-oxodocosanoyl-CoA  (extracellular)
   Genes: LOXL2
   Evidence: PMID 10479480 Closed in the default model.

47. RE3241R, EC 2.3.1.16
   H+ + malonyl-CoA + palmitoleoyl-CoA → CO2 + CoA + 3-Oxo-Cis-9-Octadecenoyl Coenzyme A  (endoplasmic reticulum)
   Genes: ELOVL5 or ELOVL1 or ELOVL6 or ELOVL2
   Evidence: PMID 10970790

48. RE3242R, EC 4.2.1.17
   H+ + NADPH + 3-Oxo-Cis-9-Octadecenoyl Coenzyme A ⇌ NADP+ + 3(S)-Hydroxy-Cis-9-Octadecenoyl Coenzyme A  (endoplasmic reticulum)
   Genes: ELOVL1
   Evidence: PMID 10970790

49. RE3243R, EC 4.2.1.17
   3(S)-Hydroxy-Cis-9-Octadecenoyl Coenzyme A ⇌ H2O + Trans,Cis-2,9-Octadecadienoyl Coenzyme A  (endoplasmic reticulum)
   Genes: ELOVL1
   Evidence: PMID 10970790, 11567032, 2114179

50. RE3244R
   H+ + NADPH + Trans,Cis-2,9-Octadecadienoyl Coenzyme A ⇌ NADP+ + oleoyl-CoA  (endoplasmic reticulum)
   Genes: ELOVL1
   Evidence: PMID 10970790

51. RE3224R
   H+ + malonyl-CoA + oleoyl-CoA → CO2 + CoA + 3-oxo-11-cis-eicosenoyl-CoA  (endoplasmic reticulum)
   Genes: ELOVL5 or ELOVL1 or ELOVL6 or ELOVL2
   Evidence: PMID 10970790

52. RE3227R
   H+ + NADPH + 3-oxo-11-cis-eicosenoyl-CoA ⇌ NADP+ + 3(S)-hydroxy-11-cis-eicosenoyl-CoA  (endoplasmic reticulum)
   Genes: ELOVL1
   Evidence: PMID 10970790

53. RE3228R
   3(S)-hydroxy-11-cis-eicosenoyl-CoA ⇌ H2O + trans,cis-2,11-eicosadienoyl-CoA  (endoplasmic reticulum)
   Genes: ELOVL1
   Evidence: PMID 10970790

54. RE3229R
   H+ + NADPH + trans,cis-2,11-eicosadienoyl-CoA ⇌ (11Z)-eicosenoyl-CoA + NADP+  (endoplasmic reticulum)
   Genes: ELOVL1
   Evidence: PMID 10970790

55. RE3225R
   (11Z)-eicosenoyl-CoA + H+ + malonyl-CoA → CO2 + CoA + 3-oxo-13cis-docosenoyl-CoA  (endoplasmic reticulum)
   Genes: ELOVL5 or ELOVL1 or ELOVL6 or ELOVL2
   Evidence: PMID 10970790

56. RE3230R
   H+ + NADPH + 3-oxo-13cis-docosenoyl-CoA ⇌ NADP+ + 3(S)-hydroxy-13-cis-docosenoyl-CoA  (endoplasmic reticulum)
   Genes: ELOVL1
   Evidence: PMID 10970790

57. RE3231R
   3(S)-hydroxy-13-cis-docosenoyl-CoA ⇌ H2O + trans,cis-2,13-docosadienoyl-CoA  (endoplasmic reticulum)
   Genes: ELOVL1
   Evidence: PMID 10970790

58. RE3232R
   H+ + NADPH + trans,cis-2,13-docosadienoyl-CoA ⇌ (13Z)-docosenoyl-CoA + NADP+  (endoplasmic reticulum)
   Genes: ELOVL1
   Evidence: PMID 10970790

59. RE3226R
   (13Z)-docosenoyl-CoA + H+ + malonyl-CoA → CO2 + CoA + 3-oxo-cis-15-tetracosaenoyl-CoA  (endoplasmic reticulum)
   Genes: ELOVL5 or ELOVL1 or ELOVL6 or ELOVL2
   Evidence: PMID 10970790

60. RE3234R, EC 1.1.1.35
   H+ + NADPH + 3-oxo-cis-15-tetracosaenoyl-CoA ⇌ NADP+ + 3(S)-hydroxy-cis-15-tetracosaenoyl-CoA  (endoplasmic reticulum)
   Genes: ELOVL1
   Evidence: PMID 10970790

61. RE3235R, EC 1.1.1.35
   3(S)-hydroxy-cis-15-tetracosaenoyl-CoA ⇌ H2O + trans,cis-2,15-tetracosadienoyl-CoA  (endoplasmic reticulum)
   Genes: ELOVL1
   Evidence: PMID 10970790

62. RE3236R
   H+ + NADPH + trans,cis-2,15-tetracosadienoyl-CoA ⇌ (15Z)-tetracosenoyl-CoA + NADP+  (endoplasmic reticulum)
   Genes: ELOVL1
   Evidence: PMID 10970790

Subsystem: Fatty acid biosynthesis